nitrate reduction V (assimilatory) in an organism or community that the file does not name
Subsystem of 380_genome (pavan-kumar-s/community_modelling), a genome-scale metabolic model of an organism or community that the file does not name. It holds 4 reactions and 9 genes.

1. L-Glutamate:NADP+ oxidoreductase (deaminating), EC 1.4.1.4
   H2O + L-Glutamate + NADP <=> H+ + NH3 + 2-Oxoglutarate + NADPH  (cytosol)
   Genes: ((NODE_4_211932_213374 or NODE_6_214241_216010 or NODE_9_219864_221351) and NODE_7_339564_340886 and NODE_9_215346_219842) or NODE_3_78851_77586 or NODE_6_305256_304201
   KEGG R00248; MetaNetX MNXR100086

2. L-Glutamate:ammonia ligase (ADP-forming), EC 6.3.1.2
   NH3 + ATP + L-Glutamate => Phosphate + H+ + ADP + L-Glutamine  (cytosol)
   Genes: NODE_8_93460_92153 or NODE_9_239634_241049
   KEGG R00253; MetaNetX MNXR100024

3. glutamine synthetase, putative, EC 6.3.1.2
   NH3 + ATP + Undecaprenyl-diphospho-N-acetylmuramoyl-(N-acetylglucosamine)-L-alanyl-D-glutamyl-L-lysyl-D-alanyl-D-alanine => Phosphate + H+ + ADP + Undecaprenyl-diphospho-N-acetylmuramoyl-(N-acetylglucosamine)-L-alanyl-D-glutaminyl-L-lysyl-D-alanyl-D-alanine  (cytosol)
   Genes: NODE_8_93460_92153 or NODE_9_239634_241049

4. glutamine synthetase, putative, EC 6.3.1.2
   NH3 + ATP + Undecaprenyl-diphospho-N-acetylmuramoyl--N-acetylglucosamine-L-ala-D-glu-meso-2-6-diaminopimeloyl-D-ala-D-ala => Phosphate + H+ + ADP + Undecaprenyl-diphospho-N-acetylmuramoyl-(N-acetylglucosamine)-L-alanyl-D-glutaminyl-meso-2,6-diaminopimeloyl-D-alanyl-D-alanine  (cytosol)
   Genes: NODE_8_93460_92153 or NODE_9_239634_241049

Genes: NODE_4_211932_213374, NODE_6_214241_216010, NODE_9_219864_221351, NODE_7_339564_340886, NODE_9_215346_219842, NODE_3_78851_77586, NODE_6_305256_304201, NODE_8_93460_92153, NODE_9_239634_241049